One subsystem of KBase model GCF_000013405.1, a genome-scale metabolic model of Syntrophus aciditrophicus SB: 11 reactions and 10 genes.
The model file names no subsystems; reactions are grouped by the subsystem or pathway that their identifiers have in BiGG, VMH, KEGG or MetaCyc, so a group may be only a fragment of its pathway.

1. Nicotinamide ribonucleotide phosphohydrolase, EC 3.1.3.5
   H2O + Nicotinamide ribonucleotide → Phosphate + N-Ribosylnicotinamide  (cytosol)
   Genes: SYN_RS02785
   KEGG R02323

2. ATP:nicotinamide-nucleotide adenylyltransferase, EC 2.7.7.1, 2.7.7.18
   ATP + Nicotinamide ribonucleotide ⇌ NAD + PPi  (cytosol)
   Genes: SYN_RS00645
   KEGG R00137

3. ATP:NAD+ 2'-phosphotransferase, EC 2.7.1.23
   ATP + NAD ⇌ NADP + ADP + H+  (cytosol)
   Genes: SYN_RS06190
   KEGG R00104

4. L-aspartate:oxygen oxidoreductase, EC 1.4.3.16
   O2 + L-Aspartate → H2O2 + H+ + Iminoaspartate  (cytosol)
   Genes: SYN_RS10250 and SYN_RS05825
   KEGG R00481

5. glycerone phosphate:iminosuccinate alkyltransferase (cyclizing), EC 2.5.1.72
   Glycerone-phosphate + Iminoaspartate → 2 H2O + Phosphate + Quinolinate  (cytosol)
   Genes: SYN_RS04245 and SYN_RS11790
   KEGG R04292

6. Nicotinate-nucleotide:pyrophosphate phosphoribosyltransferase (carboxylating), EC 2.4.2.19
   H+ + PRPP + Quinolinate → CO2 + PPi + Nicotinate ribonucleotide  (cytosol)
   Genes: SYN_RS09275
   KEGG R03348

7. Nicotinate D-ribonucleotide phosphohydrolase, EC 3.1.3.5
   H2O + Nicotinate ribonucleotide → Phosphate + Nicotinate D-ribonucleoside  (cytosol)
   Genes: SYN_RS02785
   KEGG R03346

8. ATP:nicotinamide-nucleotide adenylyltransferase, EC 2.7.7.1, 2.7.7.18
   ATP + Nicotinate ribonucleotide ⇌ PPi + Deamido-NAD  (cytosol)
   Genes: SYN_RS08455
   KEGG R03005

9. Deamido-NAD+:L-glutamine amido-ligase (AMP-forming), EC 6.3.5.1
   H2O + ATP + L-Glutamine + Deamido-NAD → NAD + PPi + AMP + L-Glutamate + 2 H+  (cytosol)
   Genes: SYN_RS09160
   KEGG R00257

10. deamido-NAD+:ammonia ligase (AMP-forming), EC 6.3.1.5, 6.3.5.1
   ATP + NH3 + Deamido-NAD → NAD + PPi + AMP + 2 H+  (cytosol)
   Genes: SYN_RS09160
   KEGG R00189

11. Nicotinate D-ribonucleotide:diphosphate phosphoribosyltransferase, EC 2.4.2.11
   PRPP + Niacin → PPi + Nicotinate ribonucleotide  (cytosol)
   KEGG R01724

Subsystem: Nicotinate and nicotinamide metabolism